Pyruvate metabolism in Salmonella enterica subsp enterica serovar Enteritidis str CDC 2010K 1575
Subsystem of AGORA2 Salmonella enterica subsp enterica serovar Enteritidis str CDC 2010K 1575, a genome-scale metabolic model of Salmonella enterica subsp enterica serovar Enteritidis str CDC 2010K 1575, version 2.01. It holds 24 reactions and 33 genes.

1. aldehyde dehydrogenase (aminoacetaldehyde, nad[c]), EC 1.2.1.3
   Aminoacetaldehyde + H2O + NAD+ ⇌ Glycine + 2 H+ + NADH  (cytosol)
   Genes: SEEE1575_RS34270

2. 2-Oxogluterate synthase, EC 1.2.4.2, 1.8.1.4, 2.3.1.61
   CO2 + NADH + Succinyl-CoA → 2-Oxoglutarate + CoA + NAD+  (cytosol)
   Genes: SEEE1575_RS38235 or SEEE1575_RS38240

3. alcohol dehydrogenase (glycerol), EC 1.1.1.1
   D-Glyceraldehyde + H+ + NADH ⇌ Glycerol + NAD+  (cytosol)
   Genes: SEEE1575_RS42610 or SEEE1575_RS27045 or SEEE1575_RS45285

4. Lactaldehyde Dehydrogenase, EC 1.2.1.22
   H2O + (S)-lactaldehyde + NAD+ → 2 H+ + L-lactate + NADH  (cytosol)
   Genes: SEEE1575_RS37955 or SEEE1575_RS25750

5. L-Lactate dehydrogenase, irreversible
   2 Ferricytochrome c + L-lactate → 2 Ferrocytochrome C + 2 H+ + Pyruvate  (cytosol)
   Genes: SEEE1575_RS38435

6. D-Lactate Dehydrogenase, EC 1.1.1.28
   D-lactate + NAD+ ⇌ H+ + NADH + Pyruvate  (cytosol)
   Genes: SEEE1575_RS45685 or SEEE1575_RS38815

7. pyruvate formate lyase, EC 2.3.1.54
   CoA + Pyruvate → Acetyl-CoA + Formate  (cytosol)
   Genes: (SEEE1575_RS24500 or SEEE1575_RS33715 or SEEE1575_RS25390 or SEEE1575_RS32580) or (SEEE1575_RS24490 or SEEE1575_RS25385 or SEEE1575_RS32585)

8. acetaldehyde dehydrogenase (acetylating), EC 1.2.1.10
   Acetaldehyde + CoA + NAD+ ⇌ Acetyl-CoA + H+ + NADH  (cytosol)
   Genes: SEEE1575_RS42610 or SEEE1575_RS27365

9. Acetyl-CoA:carbon-dioxide ligase (ADP-forming), EC 6.4.1.2
   Acetyl-CoA + Carboxybiotin-carboxyl-carrier protein → Holocarboxylase (biotin covalent bound to Lys residue of apoC) + Malonyl-CoA  (cytosol)
   Genes: SEEE1575_RS27900 and SEEE1575_RS28530

10. Pyruvate-flavodoxin oxidoreductase (EC 1.2.7.-), EC 1.2.7.1
   Acetyl-CoA + CO2 + Reduced ferredoxin ⇌ CoA + Oxidized ferredoxin + H+ + Pyruvate  (cytosol)
   Genes: SEEE1575_RS45700

11. pyruvate oxidase, EC 1.2.2.2
   H2O + Pyruvate + Ubiquinone-8 → Acetate + CO2 + Ubiquinol-8  (cytosol)
   Genes: SEEE1575_RS32850

12. acetate kinase, EC 2.7.2.1
   Acetate + ATP ⇌ Acetyl phosphate + ADP  (cytosol)
   Genes: SEEE1575_RS28045 or SEEE1575_RS33710

13. acylphosphatase (2), EC 3.6.1.7
   Acetyl phosphate + H2O → Acetate + H+ + phosphate  (cytosol)
   Genes: SEEE1575_RS40750

14. phosphotransacetylase, EC 2.3.1.8
   Acetyl-CoA + phosphate ⇌ Acetyl phosphate + CoA  (cytosol)
   Genes: SEEE1575_RS28040

15. pyruvate decarboxylase, EC 4.1.1.1
   H+ + Pyruvate → Acetaldehyde + CO2  (cytosol)
   Genes: SEEE1575_RS27680

16. L-Lactate dehydrogenase (ubiquinone), EC 1.1.2.3
   L-lactate + Ubiquinone-8 → Pyruvate + Ubiquinol-8  (cytosol)
   Genes: SEEE1575_RS38435

17. L-Lactate dehydrogenase (menaquinone), EC 1.1.2.3
   L-lactate + Menaquinone 8 → Menaquinol 8 + Pyruvate  (cytosol)
   Genes: SEEE1575_RS38435

18. Malic Enzyme (NADP), EC 1.1.1.40
   L-malate + NADP+ → CO2 + NADPH + Pyruvate  (cytosol)
   Genes: SEEE1575_RS27405

19. Methylglyoxal Synthase, EC 4.2.3.3
   Dihydroxyacetone phosphate → methylglyoxal + phosphate  (cytosol)
   Genes: SEEE1575_RS40785

20. Lactoylglutathione Lyase, EC 4.4.1.5
   Reduced glutathione + methylglyoxal → (R)-S-lactoylglutathionate(1-)  (cytosol)
   Genes: SEEE1575_RS44650

21. Hydroxyacylglutathione Hydrolase, EC 3.1.2.6
   H2O + (R)-S-lactoylglutathionate(1-) → Reduced glutathione + H+ + D-lactate  (cytosol)
   Genes: SEEE1575_RS31355

22. D-Lactate dehydrogenase irreversible, EC 1.1.2.4, 1.1.2.5
   2 Ferricytochrome c + D-lactate → 2 Ferrocytochrome C + 2 H+ + Pyruvate  (cytosol)
   Genes: SEEE1575_RS38815 or SEEE1575_RS45685

23. D-lactate dehydrogenase, EC 1.1.2.4
   D-lactate + Ubiquinone-8 → Pyruvate + Ubiquinol-8  (cytosol)
   Genes: SEEE1575_RS38815 or SEEE1575_RS45685

24. phosphoenolpyruvate carboxylase, reversible, EC 4.1.1.31
   H+ + Oxaloacetate + phosphate ⇌ CO2 + H2O + Phosphoenolpyruvate  (cytosol)
   Genes: SEEE1575_RS25365

Genes: SEEE1575_RS34270, SEEE1575_RS42610, SEEE1575_RS27365, SEEE1575_RS27900, SEEE1575_RS28530, SEEE1575_RS28045, SEEE1575_RS33710, SEEE1575_RS40750, SEEE1575_RS38235, SEEE1575_RS38240, SEEE1575_RS27045, SEEE1575_RS45285, SEEE1575_RS38815, SEEE1575_RS45685, SEEE1575_RS31355, SEEE1575_RS37955, SEEE1575_RS25750, SEEE1575_RS44650, SEEE1575_RS38435, SEEE1575_RS27405, SEEE1575_RS40785, SEEE1575_RS24500, SEEE1575_RS33715, SEEE1575_RS25390, SEEE1575_RS32580, SEEE1575_RS24490, SEEE1575_RS25385, SEEE1575_RS32585, SEEE1575_RS45700, SEEE1575_RS32850, SEEE1575_RS25365, SEEE1575_RS28040, SEEE1575_RS27680